Path2Models BMID000000140526: Porphyrin and chlorophyll metabolism
Organism: Candidatus Arthromitus sp. SFB-rat-Yit
9 reactions and 7 genes.
The model assigns no subsystems; reactions are grouped by the KEGG pathway of their KEGG reaction, so a group may be only a fragment of its pathway. Arrows are two-way because the pipeline did not curate directions.

reaction | equation | compartment | EC | gene rule | PMID
L-glutamate:tRNA(Glu) ligase (AMP-forming) | ATP + L-glutamate + tRNA(Glu) ⇌ diphosphate(3-) + AMP + L-glutamyl-tRNA(Glu) | intracellular | 6.1.1.17, 6.1.1.24 | RATSFB_1043 or MetaCyc_GJV4_1085_MONOMER | -
ATP:cob(I)yrinic acid-a,c-diamide Cobeta-adenosyltransferase | H(+) + ATP + Cob(I)yrinate a,c diamide ⇌ adenosylcob(III)yrinate a,c-diamide + triphosphate(4-) | intracellular | 2.5.1.17 | RATSFB_0899 | -
ATP:cobinamide Cobeta-adenosyltransferase | H(+) + cob(I)inamide + ATP ⇌ triphosphate(4-) + adenosylcobinamide | intracellular | 2.5.1.17 | RATSFB_0899 or MetaCyc_GJV4_940_MONOMER | -
ATP:cob(I)alamin Co-beta-adenosyltransferase | H(+) + ATP + cob(I)alamin ⇌ triphosphate(4-) + adenosylcobalamin | intracellular | 2.5.1.17 | MetaCyc_GJV4_940_MONOMER | -
Uroporphyrinogen-III carboxy-lyase | 4 H(+) + uroporphyrinogen III(8-) ⇌ 4 CO(2) + coproporphyrinogen III(4-) | intracellular | 4.1.1.37 | - | -
coproporphyrinogen-III:S-adenosyl-L-methionine oxidoreductase(decarboxylating) | 2 CO(2) + 2 5'-deoxyadenosine + protoporphyrinogen(2-) + 2 L-methionine zwitterion ⇌ 2 S-adenosyl-L-methionine + coproporphyrinogen III(4-) | intracellular | 1.3.99.22 | RATSFB_0798 or MetaCyc_GJV4_839_MONOMER | -
Coproporphyrinogen:oxygen oxidoreductase(decarboxylating) | 2 H(+) + dioxygen + coproporphyrinogen III(4-) ⇌ 2 CO(2) + 2 H2O + protoporphyrinogen(2-) | intracellular | 1.3.3.3 | RATSFB_0798 | -
protoheme ferro-lyase (protoporphyrin-forming) | 2 H(+) + heme b ⇌ Fe(2+) + Protoporphyrin | intracellular | 4.99.1.1 | - | -
Magnesium-protoporphyrin IX chelatase | H2O + ATP + Mg(2+) + Protoporphyrin ⇌ 3 H(+) + ADP + phosphate + Mg-protoporphyrin | intracellular | 6.6.1.1 | MetaCyc_GJV4_634_MONOMER | -

Genes: RATSFB_0798, MetaCyc_GJV4_839_MONOMER, RATSFB_1043, MetaCyc_GJV4_1085_MONOMER, RATSFB_0899, MetaCyc_GJV4_940_MONOMER, MetaCyc_GJV4_634_MONOMER